# Cardiolipin Biosynthesis CL(8:0/12:0/i-22:0/i-22:0) (SMP0227509)

Organism: Homo sapiens
Category: Metabolite Pathway / Metabolic

## Description
Cardiolipin (CL) is an important component of the inner mitochondrial membrane where it constitutes about 20% of the total lipid composition. It is essential for the optimal function of numerous enzymes that are involved in mitochondrial energy metabolism (Wikipedia). Cardiolipin biosynthesis occurs mainly in the mitochondria, but there also exists an alternative synthesis route for CDP-diacylglycerol that takes place in the endoplasmic reticulum. This second route may supplement this pathway. All membrane-localized enzymes are coloured dark green in the image. First, dihydroxyacetone phosphate (or glycerone phosphate) from glycolysis is used by the cytosolic enzyme glycerol-3-phosphate dehydrogenase [NAD(+)] to synthesize sn-glycerol 3-phosphate. Second, the mitochondrial outer membrane enzyme glycerol-3-phosphate acyltransferase esterifies an acyl-group to the sn-1 position of sn-glycerol 3-phosphate to form 1-acyl-sn-glycerol 3-phosphate (lysophosphatidic acid or LPA). Third, the enzyme 1-acyl-sn-glycerol-3-phosphate acyltransferase converts LPA into phosphatidic acid (PA or 1,2-diacyl-sn-glycerol 3-phosphate) by esterifying an acyl-group to the sn-2 position of the glycerol backbone. PA is then transferred to the inner mitochondrial membrane to continue cardiolipin synthesis. Fourth, magnesium-dependent phosphatidate cytidylyltransferase catalyzes the conversion of PA into CDP-diacylglycerol. Fifth, CDP-diacylglycerol--glycerol-3-phosphate 3-phosphatidyltransferase synthesizes phosphatidylglycerophosphate (PGP). Sixth, phosphatidylglycerophosphatase and protein-tyrosine phosphatase dephosphorylates PGP to form phosphatidylglycerol (PG). Last, cardiolipin synthase catalyzes the synthesis of cardiolipin by transferring a phosphatidyl group from a second CDP-diacylglycerol to PG. It requires a divalent metal cation cofactor.

## Proteins
Glycerol-3-phosphate dehydrogenase [NAD(+)], cytoplasmic (GPD1, P21695); 1-Acyl-sn-glycerol-3-phosphate acyltransferase epsilon (AGPAT5, Q9NUQ2); Phosphatidate cytidylyltransferase 2 (CDS2, O95674); CDP-diacylglycerol--glycerol-3-phosphate 3-phosphatidyltransferase, mitochondrial (PGS1, Q32NB8); Phosphatidylglycerophosphatase and protein-tyrosine phosphatase 1 (PTPMT1, Q8WUK0); Cardiolipin synthase (CRLS1, Q9UJA2); Glycerol-3-phosphate acyltransferase

## Genes in the diagram
GPAM

## Metabolites
CDP-DG(i-22:0/i-22:0); Coenzyme A; Cytidine monophosphate; Cytidine triphosphate; Dihydroxyacetone phosphate; Glycerol 3-phosphate; Hydrogen Ion; Lauroyl-CoA; LysoPA(8:0/0:0); NAD; NADH; Octanoyl-CoA; PA(8:0/12:0); PG(16:0/16:0); Phosphate; Pyrophosphate; Water

## Reactions among these elements
1. Dihydroxyacetone phosphate + NADH => Glycerol 3-phosphate + NAD; catalyst: Glycerol-3-phosphate dehydrogenase [NAD(+)], cytoplasmic (GPD1)
2. Octanoyl-CoA + Glycerol 3-phosphate => Coenzyme A + LysoPA(8:0/0:0); catalyst: Glycerol-3-phosphate acyltransferase (GPAM)
3. LysoPA(8:0/0:0) + Lauroyl-CoA => Coenzyme A + PA(8:0/12:0); catalyst: 1-Acyl-sn-glycerol-3-phosphate acyltransferase epsilon

## References
PMID 16678169, PMID 21173190, PMID 22409430, PMID 18238778, PMID 16460752, PMID 24549054, PMID 7772607, PMID 14702039, PMID 17974005